One subsystem of output (mishakula-group/BioEMMA_article), a genome-scale metabolic model of an organism or community that the file does not name: 3 reactions and 3 genes.

1. ATP:selenide, water phosphotransferase, EC 2.7.9.3
   H2O + ATP + Selenide ⇌ Phosphate + 2 H+ + AMP + Selenophosphate  (cytosol)
   Genes: BJKHBEAE_00224

2. selenophosphate:L-seryl-tRNASec selenium transferase, EC 2.9.1.1
   H+ + Selenophosphate + L-Seryl-tRNA(Sec) ⇌ Phosphate + L-Selenocysteinyl-tRNA(Sec)  (cytosol)
   Genes: BJKHBEAE_02961

3. L-Serine:tRNA(Ser) ligase (AMP-forming), EC 6.1.1.11
   ATP + L-Serine + tRNA(Ser) ⇌ PPi + 2 H+ + AMP + L-Seryl-tRNA(Ser)  (cytosol)
   Genes: BJKHBEAE_00510

Genes: BJKHBEAE_00224, BJKHBEAE_00510, BJKHBEAE_02961

Subsystem: L-selenocysteine biosynthesis I (bacteria)